Terpenoid backbone biosynthesis in an organism or community that the file does not name
Subsystem of comModel (ruirnunes/MicrobialCommunity), a genome-scale metabolic model of an organism or community that the file does not name. It holds 20 reactions and 16 genes.
The model file names no subsystems; reactions are grouped by the subsystem or pathway that their identifiers have in BiGG, VMH, KEGG or MetaCyc, so a group may be only a fragment of its pathway.

- C00063_CTP + C11434_2-C-Methyl-D-erythritol 4-phosphate -> C00013_Diphosphate + C11435_4-(Cytidine 5'-diphospho)-2-C-methyl-D-erythritol in the cytoplasmic. 2-C-Methyl-D-erythritol 4-phosphate + CTP => 4-(Cytidine 5'-diphospho)-2-C-methyl-D-erythritol + Diphosphate, encoded by Atc_2485_acaldus.
- C11435_4-(Cytidine 5'-diphospho)-2-C-methyl-D-erythritol + C00002_ATP -> C00008_ADP + C11436_2-Phospho-4-(cytidine 5'-diphospho)-2-C-methyl-D-erythritol in the cytoplasmic. 4-(Cytidine 5'-diphospho)-2-C-methyl-D-erythritol + ATP => 2-Phospho-4-(cytidine 5'-diphospho)-2-C-methyl-D-erythritol + ADP, encoded by Atc_0461_acaldus.
- C11436_2-Phospho-4-(cytidine 5'-diphospho)-2-C-methyl-D-erythritol -> C11453_2-C-Methyl-D-erythritol 2,4-cyclodiphosphate + C00055_CMP in the cytoplasmic. 2-Phospho-4-(cytidine 5'-diphospho)-2-C-methyl-D-erythritol => 2-C-Methyl-D-erythritol 2,4-cyclodiphosphate + CMP, encoded by Atc_2484_acaldus.
- C00006_NADP+ + C11434_2-C-Methyl-D-erythritol 4-phosphate <-> C00005_NADPH + C11437_1-Deoxy-D-xylulose 5-phosphate + C00080_H+ in the cytoplasmic. 2-C-Methyl-D-erythritol 4-phosphate + NADP+ <=> 1-Deoxy-D-xylulose 5-phosphate + NADPH + H+, encoded by Atc_0847_acaldus.
- C11811_1-Hydroxy-2-methyl-2-butenyl 4-diphosphate + 2 C00138_Reduced ferredoxin + 2 C00080_H+ -> C00235_Dimethylallyl diphosphate + 2 C00139_Oxidized ferredoxin + C00001 in the cytoplasmic. 1-Hydroxy-2-methyl-2-butenyl 4-diphosphate + 2 Reduced ferredoxin + 2 H+ => Dimethylallyl diphosphate + 2 Oxidized ferredoxin + H2O, encoded by Atc_0067_acaldus.
- C00235_Dimethylallyl diphosphate + C00129_Isopentenyl diphosphate -> C00341_Geranyl diphosphate + C00013_Diphosphate in the cytoplasmic. Dimethylallyl diphosphate + Isopentenyl diphosphate => Diphosphate + Geranyl diphosphate, encoded by Atc_2157_acaldus.
- C00341_Geranyl diphosphate + C00129_Isopentenyl diphosphate -> C00013_Diphosphate + C00448_trans,trans-Farnesyl diphosphate in the cytoplasmic. Geranyl diphosphate + Isopentenyl diphosphate => Diphosphate + trans,trans-Farnesyl diphosphate, encoded by Atc_2157_acaldus.
- 8 C00129_Isopentenyl diphosphate + C00448_trans,trans-Farnesyl diphosphate -> 8 C00013_Diphosphate + C04574_di-trans,poly-cis-Undecaprenyl diphosphate in the cytoplasmic. trans,trans-Farnesyl diphosphate + 8 Isopentenyl diphosphate => di-trans,poly-cis-Undecaprenyl diphosphate + 8 Diphosphate, encoded by Atc_0845_acaldus.
- 5 C00129_Isopentenyl diphosphate + C00448_trans,trans-Farnesyl diphosphate -> 5 C00013_Diphosphate + C04146_all-trans-Octaprenyl diphosphate in the cytoplasmic. trans,trans-Farnesyl diphosphate + 5 Isopentenyl diphosphate => all-trans-Octaprenyl diphosphate + 5 Diphosphate, encoded by Atc_0663_acaldus.
- C11811_1-Hydroxy-2-methyl-2-butenyl 4-diphosphate + 2 C00138_Reduced ferredoxin + 2 C00080_H+ -> C00129_Isopentenyl diphosphate + 2 C00139_Oxidized ferredoxin + C00001 in the cytoplasmic. 1-Hydroxy-2-methyl-2-butenyl 4-diphosphate + 2 Reduced ferredoxin + 2 H+ => Isopentenyl diphosphate + 2 Oxidized ferredoxin + H2O, encoded by Atc_0067_acaldus.
- C00063_CTP + C11434_2-C-Methyl-D-erythritol 4-phosphate -> C00013_Diphosphate + C11435_4-(Cytidine 5'-diphospho)-2-C-methyl-D-erythritol in the cytoplasmic. 2-C-Methyl-D-erythritol 4-phosphate + CTP => 4-(Cytidine 5'-diphospho)-2-C-methyl-D-erythritol + Diphosphate, encoded by Afer_1900_aferrooxidans.
- C11435_4-(Cytidine 5'-diphospho)-2-C-methyl-D-erythritol + C00002_ATP -> C00008_ADP + C11436_2-Phospho-4-(cytidine 5'-diphospho)-2-C-methyl-D-erythritol in the cytoplasmic. 4-(Cytidine 5'-diphospho)-2-C-methyl-D-erythritol + ATP => 2-Phospho-4-(cytidine 5'-diphospho)-2-C-methyl-D-erythritol + ADP, encoded by Afer_0526_aferrooxidans.
- C11436_2-Phospho-4-(cytidine 5'-diphospho)-2-C-methyl-D-erythritol -> C11453_2-C-Methyl-D-erythritol 2,4-cyclodiphosphate + C00055_CMP in the cytoplasmic. 2-Phospho-4-(cytidine 5'-diphospho)-2-C-methyl-D-erythritol => 2-C-Methyl-D-erythritol 2,4-cyclodiphosphate + CMP, encoded by Afer_1900_aferrooxidans.
- C00006_NADP+ + C11434_2-C-Methyl-D-erythritol 4-phosphate <-> C00005_NADPH + C11437_1-Deoxy-D-xylulose 5-phosphate + C00080_H+ in the cytoplasmic. 2-C-Methyl-D-erythritol 4-phosphate + NADP+ <=> 1-Deoxy-D-xylulose 5-phosphate + NADPH + H+, encoded by Afer_0631_aferrooxidans.
- C11811_1-Hydroxy-2-methyl-2-butenyl 4-diphosphate + 2 C00138_Reduced ferredoxin + 2 C00080_H+ -> C00235_Dimethylallyl diphosphate + 2 C00139_Oxidized ferredoxin + C00001 in the cytoplasmic. 1-Hydroxy-2-methyl-2-butenyl 4-diphosphate + 2 Reduced ferredoxin + 2 H+ => Dimethylallyl diphosphate + 2 Oxidized ferredoxin + H2O, encoded by Afer_1079_aferrooxidans or Afer_1349_aferrooxidans.
- C00235_Dimethylallyl diphosphate + C00129_Isopentenyl diphosphate -> C00341_Geranyl diphosphate + C00013_Diphosphate in the cytoplasmic. Dimethylallyl diphosphate + Isopentenyl diphosphate => Diphosphate + Geranyl diphosphate, encoded by Afer_0471_aferrooxidans.
- C00341_Geranyl diphosphate + C00129_Isopentenyl diphosphate -> C00013_Diphosphate + C00448_trans,trans-Farnesyl diphosphate in the cytoplasmic. Geranyl diphosphate + Isopentenyl diphosphate => Diphosphate + trans,trans-Farnesyl diphosphate, encoded by Afer_0471_aferrooxidans.
- 8 C00129_Isopentenyl diphosphate + C00448_trans,trans-Farnesyl diphosphate -> 8 C00013_Diphosphate + C04574_di-trans,poly-cis-Undecaprenyl diphosphate in the cytoplasmic. trans,trans-Farnesyl diphosphate + 8 Isopentenyl diphosphate => di-trans,poly-cis-Undecaprenyl diphosphate + 8 Diphosphate, encoded by Afer_1266_aferrooxidans.
- C00341_Geranyl diphosphate + 7 C00129_Isopentenyl diphosphate -> C04145_all-trans-Nonaprenyl diphosphate + 7 C00013_Diphosphate in the cytoplasmic. Geranyl diphosphate + 7 Isopentenyl diphosphate => all-trans-Nonaprenyl diphosphate + 7 Diphosphate, encoded by Afer_1905_aferrooxidans.
- C11811_1-Hydroxy-2-methyl-2-butenyl 4-diphosphate + 2 C00138_Reduced ferredoxin + 2 C00080_H+ -> C00129_Isopentenyl diphosphate + 2 C00139_Oxidized ferredoxin + C00001 in the cytoplasmic. 1-Hydroxy-2-methyl-2-butenyl 4-diphosphate + 2 Reduced ferredoxin + 2 H+ => Isopentenyl diphosphate + 2 Oxidized ferredoxin + H2O, no gene assigned.